One subsystem of Model Exported from COBRA Toolbox (hongzhonglu/yeast_GEM_multi_omics_analysis), a genome-scale metabolic model of Saccharomyces cerevisiae S288C: 117 reactions and 12 genes.

1. myo-inositol-1-phosphate synthase
   D-glucose 6-phosphate -> 1D-myo-inositol 1-phosphate  (cytoplasm)
   Genes: INO1

2. myo-inositol 1-phosphatase
   1D-myo-inositol 1-phosphate + H2O -> myo-inositol + phosphate  (cytoplasm)
   Genes: INM2 or INM1

3. PI synthase (1-16:0, 2-16:1), ER membrane
   CDP-diacylglycerol (1-16:0, 2-16:1) + myo-inositol -> 2 H+ + CMP + 1-phosphatidyl-1D-myo-inositol (1-16:0, 2-16:1)  (cytoplasm)
   Genes: PIS1
   Note: model.S(1281,1146) curated (PR #222)

4. PI synthase (1-16:1, 2-16:1), ER membrane
   CDP-diacylglycerol (1-16:1, 2-16:1) + myo-inositol -> 2 H+ + CMP + 1-phosphatidyl-1D-myo-inositol (1-16:1, 2-16:1)  (cytoplasm)
   Genes: PIS1
   Note: model.S(1281,1147) curated (PR #222)

5. PI synthase (1-18:0, 2-16:1), ER membrane
   CDP-diacylglycerol (1-18:0, 2-16:1) + myo-inositol -> 2 H+ + CMP + 1-phosphatidyl-1D-myo-inositol (1-18:0, 2-16:1)  (cytoplasm)
   Genes: PIS1
   Note: model.S(1281,1148) curated (PR #222)

6. PI synthase (1-18:1, 2-16:1), ER membrane
   CDP-diacylglycerol (1-18:1, 2-16:1) + myo-inositol -> 2 H+ + CMP + 1-phosphatidyl-1D-myo-inositol (1-18:1, 2-16:1)  (cytoplasm)
   Genes: PIS1
   Note: model.S(1281,1149) curated (PR #222)

7. PI synthase (1-16:0, 2-18:1), ER membrane
   CDP-diacylglycerol (1-16:0, 2-18:1) + myo-inositol -> 2 H+ + CMP + 1-phosphatidyl-1D-myo-inositol (1-16:0, 2-18:1)  (cytoplasm)
   Genes: PIS1
   Note: model.S(1281,1150) curated (PR #222)

8. PI synthase (1-16:1, 2-18:1), ER membrane
   CDP-diacylglycerol (1-16:1, 2-18:1) + myo-inositol -> 2 H+ + CMP + 1-phosphatidyl-1D-myo-inositol (1-16:1, 2-18:1)  (cytoplasm)
   Genes: PIS1
   Note: model.S(1281,1151) curated (PR #222)

9. PI synthase (1-18:0, 2-18:1), ER membrane
   CDP-diacylglycerol (1-18:0, 2-18:1) + myo-inositol -> 2 H+ + CMP + 1-phosphatidyl-1D-myo-inositol (1-18:0, 2-18:1)  (cytoplasm)
   Genes: PIS1
   Note: model.S(1281,1152) curated (PR #222)

10. PI synthase (1-18:1, 2-18:1), ER membrane
   CDP-diacylglycerol (1-18:1, 2-18:1) + myo-inositol -> 2 H+ + CMP + 1-phosphatidyl-1D-myo-inositol (1-18:1, 2-18:1)  (cytoplasm)
   Genes: PIS1
   Note: model.S(1281,1153) curated (PR #222)

11. phosphatidylinositol 4-kinase (1-18:1, 2-18:1), nucleus
   ATP + H+ + 1-phosphatidyl-1D-myo-inositol (1-18:1, 2-18:1) -> ADP + 1-phosphatidyl-1D-myo-inositol 4-phosphate (1-18:1, 2-18:1)  (cytoplasm)
   Genes: PIK1
   Note: model.S(607,1535) curated (PR #222)

12. PI 4-P 5-kinase (1-18:1, 2-18:1), nucleus
   ATP + H+ + 1-phosphatidyl-1D-myo-inositol 4-phosphate (1-18:1, 2-18:1) -> ADP + 1-phosphatidyl-1D-myo-inositol 4,5-bisphosphate (1-18:1, 2-18:1)  (cytoplasm)
   Genes: MSS4
   Note: model.S(607,1551) curated (PR #222)

13. PI 3-P 5-kinase (1-16:0, 2-16:1), vacuolar membrane
   H+ + ATP + 1-phosphatidyl-1D-myo-inositol 3-phosphate (1-16:0, 2-16:1) -> ADP + 1-phosphatidyl-1D-myo-inositol 3,5-bisphosphate (1-16:0, 2-16:1)  (cytoplasm)
   Genes: FAB1
   Note: model.S(1658,1560) curated (PR #222)

14. PI 3-P 5-kinase (1-16:1, 2-16:1), vacuolar membrane
   H+ + ATP + 1-phosphatidyl-1D-myo-inositol 3-phosphate (1-16:1, 2-16:1) -> ADP + 1-phosphatidyl-1D-myo-inositol 3,5-bisphosphate (1-16:1, 2-16:1)  (cytoplasm)
   Genes: FAB1
   Note: model.S(1658,1561) curated (PR #222)

15. PI 3-P 5-kinase (1-18:0, 2-16:1), vacuolar membrane
   H+ + ATP + 1-phosphatidyl-1D-myo-inositol 3-phosphate (1-18:0, 2-16:1) -> ADP + 1-phosphatidyl-1D-myo-inositol 3,5-bisphosphate (1-18:0, 2-16:1)  (cytoplasm)
   Genes: FAB1
   Note: model.S(1658,1562) curated (PR #222)

16. PI 3-P 5-kinase (1-18:1, 2-16:1), vacuolar membrane
   H+ + ATP + 1-phosphatidyl-1D-myo-inositol 3-phosphate (1-18:1, 2-16:1) -> ADP + 1-phosphatidyl-1D-myo-inositol 3,5-bisphosphate (1-18:1, 2-16:1)  (cytoplasm)
   Genes: FAB1
   Note: model.S(1658,1563) curated (PR #222)

17. PI 3-P 5-kinase (1-16:0, 2-18:1), vacuolar membrane
   H+ + ATP + 1-phosphatidyl-1D-myo-inositol 3-phosphate (1-16:0, 2-18:1) -> ADP + 1-phosphatidyl-1D-myo-inositol 3,5-bisphosphate (1-16:0, 2-18:1)  (cytoplasm)
   Genes: FAB1
   Note: model.S(1658,1564) curated (PR #222)

18. PI 3-P 5-kinase (1-16:1, 2-18:1), vacuolar membrane
   H+ + ATP + 1-phosphatidyl-1D-myo-inositol 3-phosphate (1-16:1, 2-18:1) -> ADP + 1-phosphatidyl-1D-myo-inositol 3,5-bisphosphate (1-16:1, 2-18:1)  (cytoplasm)
   Genes: FAB1
   Note: model.S(1658,1565) curated (PR #222)

19. PI 3-P 5-kinase (1-18:0, 2-18:1), vacuolar membrane
   H+ + ATP + 1-phosphatidyl-1D-myo-inositol 3-phosphate (1-18:0, 2-18:1) -> ADP + 1-phosphatidyl-1D-myo-inositol 3,5-bisphosphate (1-18:0, 2-18:1)  (cytoplasm)
   Genes: FAB1
   Note: model.S(1658,1566) curated (PR #222)

20. PI 3-P 5-kinase (1-18:1, 2-18:1), vacuolar membrane
   H+ + ATP + 1-phosphatidyl-1D-myo-inositol 3-phosphate (1-18:1, 2-18:1) -> ADP + 1-phosphatidyl-1D-myo-inositol 3,5-bisphosphate (1-18:1, 2-18:1)  (cytoplasm)
   Genes: FAB1
   Note: model.S(1658,1567) curated (PR #222)

21. PI 3-P phosphatase (1-16:0, 2-16:1), ER membrane
   H2O + 1-phosphatidyl-1D-myo-inositol 3-phosphate (1-16:0, 2-16:1) -> 2 H+ + phosphate + 1-phosphatidyl-1D-myo-inositol (1-16:0, 2-16:1)  (cytoplasm)
   Genes: SAC1
   Note: model.S(1281,1802) curated (PR #222)

22. PI 3-P phosphatase (1-16:1, 2-16:1), ER membrane
   H2O + 1-phosphatidyl-1D-myo-inositol 3-phosphate (1-16:1, 2-16:1) -> 2 H+ + phosphate + 1-phosphatidyl-1D-myo-inositol (1-16:1, 2-16:1)  (cytoplasm)
   Genes: SAC1
   Note: model.S(1281,1803) curated (PR #222)

23. PI 3-P phosphatase (1-18:0, 2-16:1), ER membrane
   H2O + 1-phosphatidyl-1D-myo-inositol 3-phosphate (1-18:0, 2-16:1) -> 2 H+ + phosphate + 1-phosphatidyl-1D-myo-inositol (1-18:0, 2-16:1)  (cytoplasm)
   Genes: SAC1
   Note: model.S(1281,1804) curated (PR #222)

24. PI 3-P phosphatase (1-18:1, 2-16:1), ER membrane
   H2O + 1-phosphatidyl-1D-myo-inositol 3-phosphate (1-18:1, 2-16:1) -> 2 H+ + phosphate + 1-phosphatidyl-1D-myo-inositol (1-18:1, 2-16:1)  (cytoplasm)
   Genes: SAC1
   Note: model.S(1281,1805) curated (PR #222)

25. PI 3-P phosphatase (1-16:0, 2-18:1), ER membrane
   H2O + 1-phosphatidyl-1D-myo-inositol 3-phosphate (1-16:0, 2-18:1) -> 2 H+ + phosphate + 1-phosphatidyl-1D-myo-inositol (1-16:0, 2-18:1)  (cytoplasm)
   Genes: SAC1
   Note: model.S(1281,1806) curated (PR #222)

26. PI 3-P phosphatase (1-16:1, 2-18:1), ER membrane
   H2O + 1-phosphatidyl-1D-myo-inositol 3-phosphate (1-16:1, 2-18:1) -> 2 H+ + phosphate + 1-phosphatidyl-1D-myo-inositol (1-16:1, 2-18:1)  (cytoplasm)
   Genes: SAC1
   Note: model.S(1281,1807) curated (PR #222)

27. PI 3-P phosphatase (1-18:0, 2-18:1), ER membrane
   H2O + 1-phosphatidyl-1D-myo-inositol 3-phosphate (1-18:0, 2-18:1) -> 2 H+ + phosphate + 1-phosphatidyl-1D-myo-inositol (1-18:0, 2-18:1)  (cytoplasm)
   Genes: SAC1
   Note: model.S(1281,1808) curated (PR #222)

28. PI 3-P phosphatase (1-18:1, 2-18:1), ER membrane
   H2O + 1-phosphatidyl-1D-myo-inositol 3-phosphate (1-18:1, 2-18:1) -> 2 H+ + phosphate + 1-phosphatidyl-1D-myo-inositol (1-18:1, 2-18:1)  (cytoplasm)
   Genes: SAC1
   Note: model.S(1281,1809) curated (PR #222)

29. PI 3-P phosphatase (1-16:0, 2-16:1), Golgi membrane
   H2O + 1-phosphatidyl-1D-myo-inositol 3-phosphate (1-16:0, 2-16:1) -> phosphate + 2 H+ + 1-phosphatidyl-1D-myo-inositol (1-16:0, 2-16:1)  (cytoplasm)
   Genes: SAC1
   Note: model.S(1640,1810) curated (PR #222)

30. PI 3-P phosphatase (1-16:1, 2-16:1), Golgi membrane
   H2O + 1-phosphatidyl-1D-myo-inositol 3-phosphate (1-16:1, 2-16:1) -> phosphate + 2 H+ + 1-phosphatidyl-1D-myo-inositol (1-16:1, 2-16:1)  (cytoplasm)
   Genes: SAC1
   Note: model.S(1640,1811) curated (PR #222)

31. PI 3-P phosphatase (1-18:0, 2-16:1), Golgi membrane
   H2O + 1-phosphatidyl-1D-myo-inositol 3-phosphate (1-18:0, 2-16:1) -> phosphate + 2 H+ + 1-phosphatidyl-1D-myo-inositol (1-18:0, 2-16:1)  (cytoplasm)
   Genes: SAC1
   Note: model.S(1640,1812) curated (PR #222)

32. PI 3-P phosphatase (1-18:1, 2-16:1), Golgi membrane
   H2O + 1-phosphatidyl-1D-myo-inositol 3-phosphate (1-18:1, 2-16:1) -> phosphate + 2 H+ + 1-phosphatidyl-1D-myo-inositol (1-18:1, 2-16:1)  (cytoplasm)
   Genes: SAC1
   Note: model.S(1640,1813) curated (PR #222)

33. PI 3-P phosphatase (1-16:0, 2-18:1), Golgi membrane
   H2O + 1-phosphatidyl-1D-myo-inositol 3-phosphate (1-16:0, 2-18:1) -> phosphate + 2 H+ + 1-phosphatidyl-1D-myo-inositol (1-16:0, 2-18:1)  (cytoplasm)
   Genes: SAC1
   Note: model.S(1640,1814) curated (PR #222)

34. PI 3-P phosphatase (1-16:1, 2-18:1), Golgi membrane
   H2O + 1-phosphatidyl-1D-myo-inositol 3-phosphate (1-16:1, 2-18:1) -> phosphate + 2 H+ + 1-phosphatidyl-1D-myo-inositol (1-16:1, 2-18:1)  (cytoplasm)
   Genes: SAC1
   Note: model.S(1640,1815) curated (PR #222)

35. PI 3-P phosphatase (1-18:0, 2-18:1), Golgi membrane
   H2O + 1-phosphatidyl-1D-myo-inositol 3-phosphate (1-18:0, 2-18:1) -> phosphate + 2 H+ + 1-phosphatidyl-1D-myo-inositol (1-18:0, 2-18:1)  (cytoplasm)
   Genes: SAC1
   Note: model.S(1640,1816) curated (PR #222)

36. PI 3-P phosphatase (1-18:1, 2-18:1), Golgi membrane
   H2O + 1-phosphatidyl-1D-myo-inositol 3-phosphate (1-18:1, 2-18:1) -> phosphate + 2 H+ + 1-phosphatidyl-1D-myo-inositol (1-18:1, 2-18:1)  (cytoplasm)
   Genes: SAC1
   Note: model.S(1640,1817) curated (PR #222)

37. PI 4-P phosphatase (1-16:0, 2-16:1), ER membrane
   H2O + 1-phosphatidyl-1D-myo-inositol 4-phosphate (1-16:0, 2-16:1) -> 2 H+ + phosphate + 1-phosphatidyl-1D-myo-inositol (1-16:0, 2-16:1)  (cytoplasm)
   Genes: SAC1
   Note: model.S(1281,1834) curated (PR #222)

38. PI 4-P phosphatase (1-16:1, 2-16:1), ER membrane
   H2O + 1-phosphatidyl-1D-myo-inositol 4-phosphate (1-16:1, 2-16:1) -> 2 H+ + phosphate + 1-phosphatidyl-1D-myo-inositol (1-16:1, 2-16:1)  (cytoplasm)
   Genes: SAC1
   Note: model.S(1281,1835) curated (PR #222)

39. PI 4-P phosphatase (1-18:0, 2-16:1), ER membrane
   H2O + 1-phosphatidyl-1D-myo-inositol 4-phosphate (1-18:0, 2-16:1) -> 2 H+ + phosphate + 1-phosphatidyl-1D-myo-inositol (1-18:0, 2-16:1)  (cytoplasm)
   Genes: SAC1
   Note: model.S(1281,1836) curated (PR #222)

40. PI 4-P phosphatase (1-18:1, 2-16:1), ER membrane
   H2O + 1-phosphatidyl-1D-myo-inositol 4-phosphate (1-18:1, 2-16:1) -> 2 H+ + phosphate + 1-phosphatidyl-1D-myo-inositol (1-18:1, 2-16:1)  (cytoplasm)
   Genes: SAC1
   Note: model.S(1281,1837) curated (PR #222)

41. PI 4-P phosphatase (1-16:0, 2-18:1), ER membrane
   H2O + 1-phosphatidyl-1D-myo-inositol 4-phosphate (1-16:0, 2-18:1) -> 2 H+ + phosphate + 1-phosphatidyl-1D-myo-inositol (1-16:0, 2-18:1)  (cytoplasm)
   Genes: SAC1
   Note: model.S(1281,1838) curated (PR #222)

42. PI 4-P phosphatase (1-16:1, 2-18:1), ER membrane
   H2O + 1-phosphatidyl-1D-myo-inositol 4-phosphate (1-16:1, 2-18:1) -> 2 H+ + phosphate + 1-phosphatidyl-1D-myo-inositol (1-16:1, 2-18:1)  (cytoplasm)
   Genes: SAC1
   Note: model.S(1281,1839) curated (PR #222)

43. PI 4-P phosphatase (1-18:0, 2-18:1), ER membrane
   H2O + 1-phosphatidyl-1D-myo-inositol 4-phosphate (1-18:0, 2-18:1) -> 2 H+ + phosphate + 1-phosphatidyl-1D-myo-inositol (1-18:0, 2-18:1)  (cytoplasm)
   Genes: SAC1
   Note: model.S(1281,1840) curated (PR #222)

44. PI 4-P phosphatase (1-18:1, 2-18:1), ER membrane
   H2O + 1-phosphatidyl-1D-myo-inositol 4-phosphate (1-18:1, 2-18:1) -> 2 H+ + phosphate + 1-phosphatidyl-1D-myo-inositol (1-18:1, 2-18:1)  (cytoplasm)
   Genes: SAC1
   Note: model.S(1281,1841) curated (PR #222)

45. PI 4-P phosphatase (1-16:0, 2-16:1), Golgi membrane
   H2O + 1-phosphatidyl-1D-myo-inositol 4-phosphate (1-16:0, 2-16:1) -> phosphate + 2 H+ + 1-phosphatidyl-1D-myo-inositol (1-16:0, 2-16:1)  (cytoplasm)
   Genes: SAC1
   Note: model.S(1640,1842) curated (PR #222)

46. PI 4-P phosphatase (1-16:1, 2-16:1), Golgi membrane
   H2O + 1-phosphatidyl-1D-myo-inositol 4-phosphate (1-16:1, 2-16:1) -> phosphate + 2 H+ + 1-phosphatidyl-1D-myo-inositol (1-16:1, 2-16:1)  (cytoplasm)
   Genes: SAC1
   Note: model.S(1640,1843) curated (PR #222)

47. PI 4-P phosphatase (1-18:0, 2-16:1), Golgi membrane
   H2O + 1-phosphatidyl-1D-myo-inositol 4-phosphate (1-18:0, 2-16:1) -> phosphate + 2 H+ + 1-phosphatidyl-1D-myo-inositol (1-18:0, 2-16:1)  (cytoplasm)
   Genes: SAC1
   Note: model.S(1640,1844) curated (PR #222)

48. PI 4-P phosphatase (1-18:1, 2-16:1), Golgi membrane
   H2O + 1-phosphatidyl-1D-myo-inositol 4-phosphate (1-18:1, 2-16:1) -> phosphate + 2 H+ + 1-phosphatidyl-1D-myo-inositol (1-18:1, 2-16:1)  (cytoplasm)
   Genes: SAC1
   Note: model.S(1640,1845) curated (PR #222)

49. PI 4-P phosphatase (1-16:0, 2-18:1), Golgi membrane
   H2O + 1-phosphatidyl-1D-myo-inositol 4-phosphate (1-16:0, 2-18:1) -> phosphate + 2 H+ + 1-phosphatidyl-1D-myo-inositol (1-16:0, 2-18:1)  (cytoplasm)
   Genes: SAC1
   Note: model.S(1640,1846) curated (PR #222)

50. PI 4-P phosphatase (1-16:1, 2-18:1), Golgi membrane
   H2O + 1-phosphatidyl-1D-myo-inositol 4-phosphate (1-16:1, 2-18:1) -> phosphate + 2 H+ + 1-phosphatidyl-1D-myo-inositol (1-16:1, 2-18:1)  (cytoplasm)
   Genes: SAC1
   Note: model.S(1640,1847) curated (PR #222)

51. PI 4-P phosphatase (1-18:0, 2-18:1), Golgi membrane
   H2O + 1-phosphatidyl-1D-myo-inositol 4-phosphate (1-18:0, 2-18:1) -> phosphate + 2 H+ + 1-phosphatidyl-1D-myo-inositol (1-18:0, 2-18:1)  (cytoplasm)
   Genes: SAC1
   Note: model.S(1640,1848) curated (PR #222)

52. PI 4-P phosphatase (1-18:1, 2-18:1), Golgi membrane
   H2O + 1-phosphatidyl-1D-myo-inositol 4-phosphate (1-18:1, 2-18:1) -> phosphate + 2 H+ + 1-phosphatidyl-1D-myo-inositol (1-18:1, 2-18:1)  (cytoplasm)
   Genes: SAC1
   Note: model.S(1640,1849) curated (PR #222)

53. PI 3,5-P2 phosphatase (1-16:0, 2-16:1), cell envelope
   H2O + 1-phosphatidyl-1D-myo-inositol 3,5-bisphosphate (1-16:0, 2-16:1) -> 2 H+ + 1-phosphatidyl-1D-myo-inositol 3-phosphate (1-16:0, 2-16:1) + phosphate  (cytoplasm)
   Genes: INP52 or INP53
   Note: model.S(600,1850) curated (PR #222)

54. PI 3-P phosphatase (1-16:0, 2-16:1), cell envelope
   H2O + 1-phosphatidyl-1D-myo-inositol 3-phosphate (1-16:0, 2-16:1) -> 2 H+ + 1-phosphatidyl-1D-myo-inositol (1-16:0, 2-16:1) + phosphate  (cytoplasm)
   Genes: INP52 or INP53
   Note: model.S(600,1786) curated (PR #222)

55. PI 3,5-P2 phosphatase (1-16:1, 2-16:1), cell envelope
   H2O + 1-phosphatidyl-1D-myo-inositol 3,5-bisphosphate (1-16:1, 2-16:1) -> 2 H+ + phosphate + 1-phosphatidyl-1D-myo-inositol 3-phosphate (1-16:1, 2-16:1)  (cytoplasm)
   Genes: INP52 or INP53
   Note: model.S(600,1851) curated (PR #222)

56. PI 3-P phosphatase (1-16:1, 2-16:1), cell envelope
   H2O + 1-phosphatidyl-1D-myo-inositol 3-phosphate (1-16:1, 2-16:1) -> 2 H+ + 1-phosphatidyl-1D-myo-inositol (1-16:1, 2-16:1) + phosphate  (cytoplasm)
   Genes: INP52 or INP53
   Note: model.S(600,1787) curated (PR #222)

57. PI 3,5-P2 phosphatase (1-18:0, 2-16:1), cell envelope
   H2O + 1-phosphatidyl-1D-myo-inositol 3,5-bisphosphate (1-18:0, 2-16:1) -> 2 H+ + phosphate + 1-phosphatidyl-1D-myo-inositol 3-phosphate (1-18:0, 2-16:1)  (cytoplasm)
   Genes: INP52 or INP53
   Note: model.S(600,1852) curated (PR #222)

58. PI 3-P phosphatase (1-18:0, 2-16:1), cell envelope
   H2O + 1-phosphatidyl-1D-myo-inositol 3-phosphate (1-18:0, 2-16:1) -> 2 H+ + 1-phosphatidyl-1D-myo-inositol (1-18:0, 2-16:1) + phosphate  (cytoplasm)
   Genes: INP52 or INP53
   Note: model.S(600,1788) curated (PR #222)

59. PI 3,5-P2 phosphatase (1-18:1, 2-16:1), cell envelope
   H2O + 1-phosphatidyl-1D-myo-inositol 3,5-bisphosphate (1-18:1, 2-16:1) -> 2 H+ + phosphate + 1-phosphatidyl-1D-myo-inositol 3-phosphate (1-18:1, 2-16:1)  (cytoplasm)
   Genes: INP52 or INP53
   Note: model.S(600,1853) curated (PR #222)

60. PI 3-P phosphatase (1-18:1, 2-16:1), cell envelope
   H2O + 1-phosphatidyl-1D-myo-inositol 3-phosphate (1-18:1, 2-16:1) -> 2 H+ + 1-phosphatidyl-1D-myo-inositol (1-18:1, 2-16:1) + phosphate  (cytoplasm)
   Genes: INP52 or INP53
   Note: model.S(600,1789) curated (PR #222)

61. PI 3,5-P2 phosphatase (1-16:0, 2-18:1), cell envelope
   H2O + 1-phosphatidyl-1D-myo-inositol 3,5-bisphosphate (1-16:0, 2-18:1) -> 2 H+ + phosphate + 1-phosphatidyl-1D-myo-inositol 3-phosphate (1-16:0, 2-18:1)  (cytoplasm)
   Genes: INP52 or INP53
   Note: model.S(600,1854) curated (PR #222)

62. PI 3-P phosphatase (1-16:0, 2-18:1), cell envelope
   H2O + 1-phosphatidyl-1D-myo-inositol 3-phosphate (1-16:0, 2-18:1) -> 2 H+ + 1-phosphatidyl-1D-myo-inositol (1-16:0, 2-18:1) + phosphate  (cytoplasm)
   Genes: INP52 or INP53
   Note: model.S(600,1790) curated (PR #222)

63. PI 3,5-P2 phosphatase (1-16:1, 2-18:1), cell envelope
   H2O + 1-phosphatidyl-1D-myo-inositol 3,5-bisphosphate (1-16:1, 2-18:1) -> 2 H+ + phosphate + 1-phosphatidyl-1D-myo-inositol 3-phosphate (1-16:1, 2-18:1)  (cytoplasm)
   Genes: INP52 or INP53
   Note: model.S(600,1855) curated (PR #222)

64. PI 3-P phosphatase (1-16:1, 2-18:1), cell envelope
   H2O + 1-phosphatidyl-1D-myo-inositol 3-phosphate (1-16:1, 2-18:1) -> 2 H+ + 1-phosphatidyl-1D-myo-inositol (1-16:1, 2-18:1) + phosphate  (cytoplasm)
   Genes: INP52 or INP53
   Note: model.S(600,1791) curated (PR #222)

65. PI 3,5-P2 phosphatase (1-18:0, 2-18:1), cell envelope
   H2O + 1-phosphatidyl-1D-myo-inositol 3,5-bisphosphate (1-18:0, 2-18:1) -> 2 H+ + phosphate + 1-phosphatidyl-1D-myo-inositol 3-phosphate (1-18:0, 2-18:1)  (cytoplasm)
   Genes: INP52 or INP53
   Note: model.S(600,1856) curated (PR #222)

66. PI 3-P phosphatase (1-18:0, 2-18:1), cell envelope
   H2O + 1-phosphatidyl-1D-myo-inositol 3-phosphate (1-18:0, 2-18:1) -> 2 H+ + 1-phosphatidyl-1D-myo-inositol (1-18:0, 2-18:1) + phosphate  (cytoplasm)
   Genes: INP52 or INP53
   Note: model.S(600,1792) curated (PR #222)

67. PI 3,5-P2 phosphatase (1-18:1, 2-18:1), cell envelope
   H2O + 1-phosphatidyl-1D-myo-inositol 3,5-bisphosphate (1-18:1, 2-18:1) -> 2 H+ + phosphate + 1-phosphatidyl-1D-myo-inositol 3-phosphate (1-18:1, 2-18:1)  (cytoplasm)
   Genes: INP52 or INP53
   Note: model.S(600,1857) curated (PR #222)

68. PI 3-P phosphatase (1-18:1, 2-18:1), cell envelope
   H2O + 1-phosphatidyl-1D-myo-inositol 3-phosphate (1-18:1, 2-18:1) -> 2 H+ + 1-phosphatidyl-1D-myo-inositol (1-18:1, 2-18:1) + phosphate  (cytoplasm)
   Genes: INP52 or INP53
   Note: model.S(600,1793) curated (PR #222)

69. PI 3,5-P2 phosphatase (1-16:0, 2-16:1), cytoplasm
   H2O + 1-phosphatidyl-1D-myo-inositol 3,5-bisphosphate (1-16:0, 2-16:1) -> 2 H+ + phosphate + 1-phosphatidyl-1D-myo-inositol 3-phosphate (1-16:0, 2-16:1)  (cytoplasm)
   Genes: INP52 or INP53
   Note: model.S(601,1858) curated (PR #222)

70. PI 3-P phosphatase (1-16:0, 2-16:1), cytoplasm
   H2O + 1-phosphatidyl-1D-myo-inositol 3-phosphate (1-16:0, 2-16:1) -> 2 H+ + phosphate + 1-phosphatidyl-1D-myo-inositol (1-16:0, 2-16:1)  (cytoplasm)
   Genes: YMR1 or INP52 or INP53
   Note: model.S(601,1794) curated (PR #222)

71. PI 3,5-P2 phosphatase (1-16:1, 2-16:1), cytoplasm
   H2O + 1-phosphatidyl-1D-myo-inositol 3,5-bisphosphate (1-16:1, 2-16:1) -> 2 H+ + phosphate + 1-phosphatidyl-1D-myo-inositol 3-phosphate (1-16:1, 2-16:1)  (cytoplasm)
   Genes: INP52 or INP53
   Note: model.S(601,1859) curated (PR #222)

72. PI 3-P phosphatase (1-16:1, 2-16:1), cytoplasm
   H2O + 1-phosphatidyl-1D-myo-inositol 3-phosphate (1-16:1, 2-16:1) -> 2 H+ + phosphate + 1-phosphatidyl-1D-myo-inositol (1-16:1, 2-16:1)  (cytoplasm)
   Genes: YMR1 or INP52 or INP53
   Note: model.S(601,1795) curated (PR #222)

73. PI 3,5-P2 phosphatase (1-18:0, 2-16:1), cytoplasm
   H2O + 1-phosphatidyl-1D-myo-inositol 3,5-bisphosphate (1-18:0, 2-16:1) -> 2 H+ + phosphate + 1-phosphatidyl-1D-myo-inositol 3-phosphate (1-18:0, 2-16:1)  (cytoplasm)
   Genes: INP52 or INP53
   Note: model.S(601,1860) curated (PR #222)

74. PI 3-P phosphatase (1-18:0, 2-16:1), cytoplasm
   H2O + 1-phosphatidyl-1D-myo-inositol 3-phosphate (1-18:0, 2-16:1) -> 2 H+ + phosphate + 1-phosphatidyl-1D-myo-inositol (1-18:0, 2-16:1)  (cytoplasm)
   Genes: YMR1 or INP52 or INP53
   Note: model.S(601,1796) curated (PR #222)

75. PI 3,5-P2 phosphatase (1-18:1, 2-16:1), cytoplasm
   H2O + 1-phosphatidyl-1D-myo-inositol 3,5-bisphosphate (1-18:1, 2-16:1) -> 2 H+ + phosphate + 1-phosphatidyl-1D-myo-inositol 3-phosphate (1-18:1, 2-16:1)  (cytoplasm)
   Genes: INP52 or INP53
   Note: model.S(601,1861) curated (PR #222)

76. PI 3-P phosphatase (1-18:1, 2-16:1), cytoplasm
   H2O + 1-phosphatidyl-1D-myo-inositol 3-phosphate (1-18:1, 2-16:1) -> 2 H+ + phosphate + 1-phosphatidyl-1D-myo-inositol (1-18:1, 2-16:1)  (cytoplasm)
   Genes: YMR1 or INP52 or INP53
   Note: model.S(601,1797) curated (PR #222)

77. PI 3,5-P2 phosphatase (1-16:0, 2-18:1), cytoplasm
   H2O + 1-phosphatidyl-1D-myo-inositol 3,5-bisphosphate (1-16:0, 2-18:1) -> 2 H+ + phosphate + 1-phosphatidyl-1D-myo-inositol 3-phosphate (1-16:0, 2-18:1)  (cytoplasm)
   Genes: INP52 or INP53
   Note: model.S(601,1862) curated (PR #222)

78. PI 3-P phosphatase (1-16:0, 2-18:1), cytoplasm
   H2O + 1-phosphatidyl-1D-myo-inositol 3-phosphate (1-16:0, 2-18:1) -> 2 H+ + phosphate + 1-phosphatidyl-1D-myo-inositol (1-16:0, 2-18:1)  (cytoplasm)
   Genes: YMR1 or INP52 or INP53
   Note: model.S(601,1798) curated (PR #222)

79. PI 3,5-P2 phosphatase (1-16:1, 2-18:1), cytoplasm
   H2O + 1-phosphatidyl-1D-myo-inositol 3,5-bisphosphate (1-16:1, 2-18:1) -> 2 H+ + phosphate + 1-phosphatidyl-1D-myo-inositol 3-phosphate (1-16:1, 2-18:1)  (cytoplasm)
   Genes: INP52 or INP53
   Note: model.S(601,1863) curated (PR #222)

80. PI 3-P phosphatase (1-16:1, 2-18:1), cytoplasm
   H2O + 1-phosphatidyl-1D-myo-inositol 3-phosphate (1-16:1, 2-18:1) -> 2 H+ + phosphate + 1-phosphatidyl-1D-myo-inositol (1-16:1, 2-18:1)  (cytoplasm)
   Genes: YMR1 or INP52 or INP53
   Note: model.S(601,1799) curated (PR #222)

81. PI 3,5-P2 phosphatase (1-18:0, 2-18:1), cytoplasm
   H2O + 1-phosphatidyl-1D-myo-inositol 3,5-bisphosphate (1-18:0, 2-18:1) -> 2 H+ + phosphate + 1-phosphatidyl-1D-myo-inositol 3-phosphate (1-18:0, 2-18:1)  (cytoplasm)
   Genes: INP52 or INP53
   Note: model.S(601,1864) curated (PR #222)

82. PI 3-P phosphatase (1-18:0, 2-18:1), cytoplasm
   H2O + 1-phosphatidyl-1D-myo-inositol 3-phosphate (1-18:0, 2-18:1) -> 2 H+ + phosphate + 1-phosphatidyl-1D-myo-inositol (1-18:0, 2-18:1)  (cytoplasm)
   Genes: YMR1 or INP52 or INP53
   Note: model.S(601,1800) curated (PR #222)

83. PI 3,5-P2 phosphatase (1-18:1, 2-18:1), cytoplasm
   H2O + 1-phosphatidyl-1D-myo-inositol 3,5-bisphosphate (1-18:1, 2-18:1) -> 2 H+ + phosphate + 1-phosphatidyl-1D-myo-inositol 3-phosphate (1-18:1, 2-18:1)  (cytoplasm)
   Genes: INP52 or INP53
   Note: model.S(601,1865) curated (PR #222)

84. PI 3-P phosphatase (1-18:1, 2-18:1), cytoplasm
   H2O + 1-phosphatidyl-1D-myo-inositol 3-phosphate (1-18:1, 2-18:1) -> 2 H+ + phosphate + 1-phosphatidyl-1D-myo-inositol (1-18:1, 2-18:1)  (cytoplasm)
   Genes: YMR1 or INP52 or INP53
   Note: model.S(601,1801) curated (PR #222)

85. PI 4,5-P2 phosphatase (1-16:0, 2-16:1), cell envelope
   1-phosphatidyl-1D-myo-inositol 4,5-bisphosphate (1-16:0, 2-16:1) + H2O -> 2 H+ + 1-phosphatidyl-1D-myo-inositol 4-phosphate (1-16:0, 2-16:1) + phosphate  (cytoplasm)
   Genes: INP51 or INP52 or INP53
   Note: model.S(600,1866) curated (PR #222)

86. PI 4-P phosphatase (1-16:0, 2-16:1), cell envelope
   1-phosphatidyl-1D-myo-inositol 4-phosphate (1-16:0, 2-16:1) + H2O -> 2 H+ + 1-phosphatidyl-1D-myo-inositol (1-16:0, 2-16:1) + phosphate  (cytoplasm)
   Genes: INP52 or INP53
   Note: model.S(600,1818) curated (PR #222)

87. PI 4,5-P2 phosphatase (1-16:1, 2-16:1), cell envelope
   1-phosphatidyl-1D-myo-inositol 4,5-bisphosphate (1-16:1, 2-16:1) + H2O -> 2 H+ + 1-phosphatidyl-1D-myo-inositol 4-phosphate (1-16:1, 2-16:1) + phosphate  (cytoplasm)
   Genes: INP51 or INP52 or INP53
   Note: model.S(600,1867) curated (PR #222)

88. PI 4-P phosphatase (1-16:1, 2-16:1), cell envelope
   1-phosphatidyl-1D-myo-inositol 4-phosphate (1-16:1, 2-16:1) + H2O -> 2 H+ + 1-phosphatidyl-1D-myo-inositol (1-16:1, 2-16:1) + phosphate  (cytoplasm)
   Genes: INP52 or INP53
   Note: model.S(600,1819) curated (PR #222)

89. PI 4,5-P2 phosphatase (1-18:0, 2-16:1), cell envelope
   1-phosphatidyl-1D-myo-inositol 4,5-bisphosphate (1-18:0, 2-16:1) + H2O -> 2 H+ + 1-phosphatidyl-1D-myo-inositol 4-phosphate (1-18:0, 2-16:1) + phosphate  (cytoplasm)
   Genes: INP51 or INP52 or INP53
   Note: model.S(600,1868) curated (PR #222)

90. PI 4-P phosphatase (1-18:0, 2-16:1), cell envelope
   1-phosphatidyl-1D-myo-inositol 4-phosphate (1-18:0, 2-16:1) + H2O -> 2 H+ + 1-phosphatidyl-1D-myo-inositol (1-18:0, 2-16:1) + phosphate  (cytoplasm)
   Genes: INP52 or INP53
   Note: model.S(600,1820) curated (PR #222)

91. PI 4,5-P2 phosphatase (1-18:1, 2-16:1), cell envelope
   1-phosphatidyl-1D-myo-inositol 4,5-bisphosphate (1-18:1, 2-16:1) + H2O -> 2 H+ + 1-phosphatidyl-1D-myo-inositol 4-phosphate (1-18:1, 2-16:1) + phosphate  (cytoplasm)
   Genes: INP51 or INP52 or INP53
   Note: model.S(600,1869) curated (PR #222)

92. PI 4-P phosphatase (1-18:1, 2-16:1), cell envelope
   1-phosphatidyl-1D-myo-inositol 4-phosphate (1-18:1, 2-16:1) + H2O -> 2 H+ + 1-phosphatidyl-1D-myo-inositol (1-18:1, 2-16:1) + phosphate  (cytoplasm)
   Genes: INP52 or INP53
   Note: model.S(600,1821) curated (PR #222)

93. PI 4,5-P2 phosphatase (1-16:0, 2-18:1), cell envelope
   1-phosphatidyl-1D-myo-inositol 4,5-bisphosphate (1-16:0, 2-18:1) + H2O -> 2 H+ + 1-phosphatidyl-1D-myo-inositol 4-phosphate (1-16:0, 2-18:1) + phosphate  (cytoplasm)
   Genes: INP51 or INP52 or INP53
   Note: model.S(600,1870) curated (PR #222)

94. PI 4-P phosphatase (1-16:0, 2-18:1), cell envelope
   1-phosphatidyl-1D-myo-inositol 4-phosphate (1-16:0, 2-18:1) + H2O -> 2 H+ + 1-phosphatidyl-1D-myo-inositol (1-16:0, 2-18:1) + phosphate  (cytoplasm)
   Genes: INP52 or INP53
   Note: model.S(600,1822) curated (PR #222)

95. PI 4,5-P2 phosphatase (1-16:1, 2-18:1), cell envelope
   1-phosphatidyl-1D-myo-inositol 4,5-bisphosphate (1-16:1, 2-18:1) + H2O -> 2 H+ + 1-phosphatidyl-1D-myo-inositol 4-phosphate (1-16:1, 2-18:1) + phosphate  (cytoplasm)
   Genes: INP51 or INP52 or INP53
   Note: model.S(600,1871) curated (PR #222)

96. PI 4-P phosphatase (1-16:1, 2-18:1), cell envelope
   1-phosphatidyl-1D-myo-inositol 4-phosphate (1-16:1, 2-18:1) + H2O -> 2 H+ + 1-phosphatidyl-1D-myo-inositol (1-16:1, 2-18:1) + phosphate  (cytoplasm)
   Genes: INP52 or INP53
   Note: model.S(600,1823) curated (PR #222)

97. PI 4,5-P2 phosphatase (1-18:1, 2-18:1), cell envelope
   1-phosphatidyl-1D-myo-inositol 4,5-bisphosphate (1-18:1, 2-18:1) + H2O -> 2 H+ + 1-phosphatidyl-1D-myo-inositol 4-phosphate (1-18:1, 2-18:1) + phosphate  (cytoplasm)
   Genes: INP51 or INP52 or INP53
   Note: model.S(600,1873) curated (PR #222)

98. PI 4-P phosphatase (1-18:1, 2-18:1), cell envelope
   1-phosphatidyl-1D-myo-inositol 4-phosphate (1-18:1, 2-18:1) + H2O -> 2 H+ + 1-phosphatidyl-1D-myo-inositol (1-18:1, 2-18:1) + phosphate  (cytoplasm)
   Genes: INP52 or INP53
   Note: model.S(600,1825) curated (PR #222)

99. PI 4,5-P2 phosphatase (1-16:0, 2-16:1), cytoplasm
   H2O + 1-phosphatidyl-1D-myo-inositol 4,5-bisphosphate (1-16:0, 2-16:1) -> 2 H+ + phosphate + 1-phosphatidyl-1D-myo-inositol 4-phosphate (1-16:0, 2-16:1)  (cytoplasm)
   Genes: INP51 or INP52 or INP53
   Note: model.S(601,1874) curated (PR #222)

100. PI 4-P phosphatase (1-16:0, 2-16:1), cytoplasm
   H2O + 1-phosphatidyl-1D-myo-inositol 4-phosphate (1-16:0, 2-16:1) -> 2 H+ + phosphate + 1-phosphatidyl-1D-myo-inositol (1-16:0, 2-16:1)  (cytoplasm)
   Genes: INP52 or INP53
   Note: model.S(601,1826) curated (PR #222)

101. PI 4,5-P2 phosphatase (1-16:1, 2-16:1), cytoplasm
   H2O + 1-phosphatidyl-1D-myo-inositol 4,5-bisphosphate (1-16:1, 2-16:1) -> 2 H+ + phosphate + 1-phosphatidyl-1D-myo-inositol 4-phosphate (1-16:1, 2-16:1)  (cytoplasm)
   Genes: INP51 or INP52 or INP53
   Note: model.S(601,1875) curated (PR #222)

102. PI 4-P phosphatase (1-16:1, 2-16:1), cytoplasm
   H2O + 1-phosphatidyl-1D-myo-inositol 4-phosphate (1-16:1, 2-16:1) -> 2 H+ + phosphate + 1-phosphatidyl-1D-myo-inositol (1-16:1, 2-16:1)  (cytoplasm)
   Genes: INP52 or INP53
   Note: model.S(601,1827) curated (PR #222)

103. PI 4,5-P2 phosphatase (1-18:0, 2-16:1), cytoplasm
   H2O + 1-phosphatidyl-1D-myo-inositol 4,5-bisphosphate (1-18:0, 2-16:1) -> 2 H+ + phosphate + 1-phosphatidyl-1D-myo-inositol 4-phosphate (1-18:0, 2-16:1)  (cytoplasm)
   Genes: INP51 or INP52 or INP53
   Note: model.S(601,1876) curated (PR #222)

104. PI 4-P phosphatase (1-18:0, 2-16:1), cytoplasm
   H2O + 1-phosphatidyl-1D-myo-inositol 4-phosphate (1-18:0, 2-16:1) -> 2 H+ + phosphate + 1-phosphatidyl-1D-myo-inositol (1-18:0, 2-16:1)  (cytoplasm)
   Genes: INP52 or INP53
   Note: model.S(601,1828) curated (PR #222)

105. PI 4,5-P2 phosphatase (1-18:1, 2-16:1), cytoplasm
   H2O + 1-phosphatidyl-1D-myo-inositol 4,5-bisphosphate (1-18:1, 2-16:1) -> 2 H+ + phosphate + 1-phosphatidyl-1D-myo-inositol 4-phosphate (1-18:1, 2-16:1)  (cytoplasm)
   Genes: INP51 or INP52 or INP53
   Note: model.S(601,1877) curated (PR #222)

106. PI 4-P phosphatase (1-18:1, 2-16:1), cytoplasm
   H2O + 1-phosphatidyl-1D-myo-inositol 4-phosphate (1-18:1, 2-16:1) -> 2 H+ + phosphate + 1-phosphatidyl-1D-myo-inositol (1-18:1, 2-16:1)  (cytoplasm)
   Genes: INP52 or INP53
   Note: model.S(601,1829) curated (PR #222)

107. PI 4,5-P2 phosphatase (1-16:0, 2-18:1), cytoplasm
   H2O + 1-phosphatidyl-1D-myo-inositol 4,5-bisphosphate (1-16:0, 2-18:1) -> 2 H+ + phosphate + 1-phosphatidyl-1D-myo-inositol 4-phosphate (1-16:0, 2-18:1)  (cytoplasm)
   Genes: INP51 or INP52 or INP53
   Note: model.S(601,1878) curated (PR #222)

108. PI 4-P phosphatase (1-16:0, 2-18:1), cytoplasm
   H2O + 1-phosphatidyl-1D-myo-inositol 4-phosphate (1-16:0, 2-18:1) -> 2 H+ + phosphate + 1-phosphatidyl-1D-myo-inositol (1-16:0, 2-18:1)  (cytoplasm)
   Genes: INP52 or INP53
   Note: model.S(601,1830) curated (PR #222)

109. PI 4,5-P2 phosphatase (1-16:1, 2-18:1), cytoplasm
   H2O + 1-phosphatidyl-1D-myo-inositol 4,5-bisphosphate (1-16:1, 2-18:1) -> 2 H+ + phosphate + 1-phosphatidyl-1D-myo-inositol 4-phosphate (1-16:1, 2-18:1)  (cytoplasm)
   Genes: INP51 or INP52 or INP53
   Note: model.S(601,1879) curated (PR #222)

110. PI 4-P phosphatase (1-16:1, 2-18:1), cytoplasm
   H2O + 1-phosphatidyl-1D-myo-inositol 4-phosphate (1-16:1, 2-18:1) -> 2 H+ + phosphate + 1-phosphatidyl-1D-myo-inositol (1-16:1, 2-18:1)  (cytoplasm)
   Genes: INP52 or INP53
   Note: model.S(601,1831) curated (PR #222)

111. PI 4,5-P2 phosphatase (1-18:0, 2-18:1), cytoplasm
   H2O + 1-phosphatidyl-1D-myo-inositol 4,5-bisphosphate (1-18:0, 2-18:1) -> 2 H+ + phosphate + 1-phosphatidyl-1D-myo-inositol 4-phosphate (1-18:0, 2-18:1)  (cytoplasm)
   Genes: INP51 or INP52 or INP53
   Note: model.S(601,1880) curated (PR #222)

112. PI 4-P phosphatase (1-18:0, 2-18:1), cytoplasm
   H2O + 1-phosphatidyl-1D-myo-inositol 4-phosphate (1-18:0, 2-18:1) -> 2 H+ + phosphate + 1-phosphatidyl-1D-myo-inositol (1-18:0, 2-18:1)  (cytoplasm)
   Genes: INP52 or INP53
   Note: model.S(601,1832) curated (PR #222)

113. PI 4,5-P2 phosphatase (1-18:1, 2-18:1), cytoplasm
   H2O + 1-phosphatidyl-1D-myo-inositol 4,5-bisphosphate (1-18:1, 2-18:1) -> 2 H+ + phosphate + 1-phosphatidyl-1D-myo-inositol 4-phosphate (1-18:1, 2-18:1)  (cytoplasm)
   Genes: INP51 or INP52 or INP53
   Note: model.S(601,1881) curated (PR #222)

114. PI 4-P phosphatase (1-18:1, 2-18:1), cytoplasm
   H2O + 1-phosphatidyl-1D-myo-inositol 4-phosphate (1-18:1, 2-18:1) -> 2 H+ + phosphate + 1-phosphatidyl-1D-myo-inositol (1-18:1, 2-18:1)  (cytoplasm)
   Genes: INP52 or INP53
   Note: model.S(601,1833) curated (PR #222)

115. PI 4-P 5-kinase (1-18:0, 2-18:1), cell envelope
   H+ + ATP + 1-phosphatidyl-1D-myo-inositol 4-phosphate (1-18:0, 2-18:1) -> ADP + 1-phosphatidyl-1D-myo-inositol 4,5-bisphosphate (1-18:0, 2-18:1)  (cytoplasm)
   Genes: MSS4
   Note: model.S(600,1558) curated (PR #222)

116. PI 4,5-P2 phosphatase (1-18:0, 2-18:1), cell envelope
   1-phosphatidyl-1D-myo-inositol 4,5-bisphosphate (1-18:0, 2-18:1) + H2O -> 2 H+ + 1-phosphatidyl-1D-myo-inositol 4-phosphate (1-18:0, 2-18:1) + phosphate  (cytoplasm)
   Genes: INP51 or INP52 or INP53
   Note: model.S(600,1872) curated (PR #222)

117. PI 4-P phosphatase (1-18:0, 2-18:1), cell envelope
   1-phosphatidyl-1D-myo-inositol 4-phosphate (1-18:0, 2-18:1) + H2O -> 2 H+ + 1-phosphatidyl-1D-myo-inositol (1-18:0, 2-18:1) + phosphate  (cytoplasm)
   Genes: INP52 or INP53
   Note: model.S(600,1824) curated (PR #222)

Subsystem: Inositol phosphate metabolism